Purine catabolism in Streptococcus salivarius K12
Subsystem of AGORA2 Streptococcus salivarius K12, a genome-scale metabolic model of Streptococcus salivarius K12, version 2.01. It holds 15 reactions and 21 genes.

- 5-amino-1-(5-phospho-D-ribosyl)imidazole-4-carboxylate + H+ -> 5-amino-1-(5-phospho-D-ribosyl)imidazole + CO2 in the cytosol. 5aizc decarboxylase (EC 4.1.1.21), encoded by ((RSSL_RS10435 or RSSL_RS00210) and (RSSL_RS00215 or RSSL_RS10440)) or (RSSL_RS00215 or RSSL_RS10440) or (RSSL_RS00210 or RSSL_RS10435). MetaNetX MNXR81638.
- 5-Hydroxyisourate + H2O <-> 5-Hydroxy-2-oxo-4-ureido-2,5-dihydro-1H-imidazole-5-carboxylate + H+ in the cytosol. 5-Hydroxyisourate amidohydrolase, encoded by WP_002890924.1 or RSSL_RS05140.
- Adenosine + H2O + H+ -> Inosine + Ammonium in the cytosol. Adenosine Deaminase (EC 3.5.4.4), encoded by WP_002891164.1 or RSSL_RS06175. Rhea 24411; KEGG R01560; MetaNetX MNXR95432.
- Inosine + phosphate <-> Hypoxanthine + alpha-D-Ribose 1-phosphate in the cytosol. Purine-Nucleoside Phosphorylase (Inosine) (EC 2.4.2.1, 2.4.2.15), encoded by (RSSL_RS04965 or RSSL_RS04985) or (WP_002890880.1 or WP_037597762.1). Rhea 27649; KEGG R01863; MetaNetX MNXR103347.
- Deoxyinosine + phosphate <-> 2-Deoxy-D-ribose 1-phosphate + Hypoxanthine in the cytosol. Purine-Nucleoside Phosphorylase (Deoxyinosine) (EC 2.4.2.1, 2.4.2.4), encoded by (RSSL_RS04985 or RSSL_RS04965) or (WP_002890880.1 or WP_037597762.1). Rhea 27753; KEGG R02748; MetaNetX MNXR103348.
- 2-deoxyadenosine + phosphate <-> 2-Deoxy-D-ribose 1-phosphate + Adenine in the cytosol. Purine-Nucleoside Phosphorylase (Deoxyadenosine) (EC 2.4.2.1), encoded by (RSSL_RS04965 or RSSL_RS04985) or (WP_002890880.1 or WP_037597762.1). Rhea 27745; KEGG R02557; MetaNetX MNXR103344.
- Deoxyguanosine + phosphate <-> 2-Deoxy-D-ribose 1-phosphate + Guanine in the cytosol. Purine-Nucleoside Phosphorylase (Deoxyguanosine) (EC 2.4.2.1, 2.4.2.4), encoded by (RSSL_RS04965 or RSSL_RS04985) or (WP_002890880.1 or WP_037597762.1). Rhea 27741; KEGG R01969; MetaNetX MNXR103346.
- Guanine + H2O + H+ -> Ammonium + Xanthine in the cytosol. Guanine Deaminase (EC 3.5.4.3), encoded by WP_002891164.1 or RSSL_RS06175. Rhea 14668; KEGG R01676; MetaNetX MNXR100464.
- H2O + Xanthine <-> 5-Ureido-4-imidazole carboxylate + H+ in the cytosol. Xanthine hydrolysis, encoded by RSSL_RS05415.
- 5-Phospho-alpha-D-ribose 1-diphosphate + Xanthine -> Diphosphate + Xanthosine 5-phosphate in the cytosol. xanthine phosphoribosyltransferase (EC 2.4.2.22, 2.4.2.8), encoded by (RSSL_RS10285 or RSSL_RS00060) or (WP_004182304.1 or RSSL_RS06520). KEGG R02142; MetaNetX MNXR105243.
- Guanosine + phosphate <-> Guanine + alpha-D-Ribose 1-phosphate in the cytosol. Purine-Nucleoside Phosphorylase (Guanosine) (EC 2.4.2.1, 2.4.2.15), encoded by (RSSL_RS04985 or RSSL_RS04965) or (WP_037597762.1 or WP_002890880.1). Rhea 13236; KEGG R02147; MetaNetX MNXR103345.
- Nebularine + phosphate <-> Purine + alpha-D-Ribose 1-phosphate in the cytosol. Purine nucleoside:orthophosphate ribosyltransferase, encoded by WP_037597762.1 or WP_002890880.1.
- phosphate + Urate-3-ribonucleoside <-> alpha-D-Ribose 1-phosphate + Urate in the cytosol. Urate-3-ribonucleoside:orthophosphate D-ribosyltransferase, encoded by RSSL_RS06025 or WP_002891129.1.
- N-Formimidoylglycine <-> 4-Imidazolone + H2O + H+ in the cytosol. N-Formiminoglycine hydroxylase, encoded by RSSL_RS05415.
- H2O + IMP -> Inosine + phosphate in the cytosol. 5-Nucleotidase (IMP) (EC 3.1.3.5, 3.1.3.99), encoded by RSSL_RS05400 or WP_037597824.1. Rhea 27721; KEGG R01126; MetaNetX MNXR102030.

Genes: RSSL_RS10435, RSSL_RS00210, RSSL_RS00215, RSSL_RS10440, WP_002890924.1, RSSL_RS05140, WP_002891164.1, RSSL_RS06175, RSSL_RS05415, RSSL_RS05400, WP_037597824.1, WP_037597762.1, WP_002890880.1, RSSL_RS04965, RSSL_RS04985, RSSL_RS06025, WP_002891129.1, RSSL_RS10285, RSSL_RS00060, WP_004182304.1, RSSL_RS06520